A KEGG organism pathway
Organism: Brucella canis RM6/66 (Prokaryotes > Bacteria > Alphaproteobacteria > Brucella)
Projected from a reference pathway through KEGG orthologs, so not all of it need apply to this organism.

## Reaction sequence 1 (genes listed for only part of it)
1) L-Glutamate => 4-Aminobutanoate. Reaction R00261. No gene is listed for this step.
2) 4-Aminobutanoate <=> Succinate semialdehyde. 4-Aminobutanoate + Pyruvate <=> Succinate semialdehyde + L-Alanine (R10178, EC 2.6.1.96). Catalysed by 4-aminobutyrate---pyruvate transaminase: DK60_292.
3) Succinate semialdehyde => Succinate. Succinate semialdehyde + NAD+ + H2O <=> Succinate + NADH + H+ (R00713, EC 1.2.1.16). Catalysed by succinate-semialdehyde dehydrogenase / glutarate-semialdehyde dehydrogenase: DK60_2125, DK60_2757, DK60_1654. Alternatively: Succinate semialdehyde + NADP+ + H2O <=> Succinate + NADPH + H+ (R00714, EC 1.2.1.16, 1.2.1.79). Catalysed by succinate-semialdehyde dehydrogenase / glutarate-semialdehyde dehydrogenase: DK60_2125, DK60_2757, DK60_1654.

## Further reactions
- L-Glutamate <=> Ammonia + 2-Oxoglutarate. L-Glutamate + NADP+ + H2O <=> 2-Oxoglutarate + Ammonia + NADPH + H+ (R00248, EC 1.4.1.13, 1.4.1.4). Catalysed by glutamate dehydrogenase (NADP+): gdhA (DK60_326); glutamate synthase (NADPH) large chain: DK60_2941; glutamate synthase (NADPH) small chain: gltD (DK60_2942).
- L-Glutamine + 2-Oxoglutarate => L-Glutamate. 2 L-Glutamate + NADP+ <=> L-Glutamine + 2-Oxoglutarate + NADPH + H+ (R00114, EC 1.4.1.13). Catalysed by glutamate synthase (NADPH) large chain: DK60_2941; glutamate synthase (NADPH) small chain: gltD.
- L-Glutamate => L-Glutamine. ATP + L-Glutamate + Ammonia <=> ADP + Orthophosphate + L-Glutamine (R00253, EC 6.3.1.2). Catalysed by glutamine synthetase: glnA (DK60_1057), DK60_2431, DK60_2461.
- L-Glutamine => Ammonia + L-Glutamate. L-Glutamine + H2O <=> L-Glutamate + Ammonia (R00256, EC 3.5.1.2, 6.3.5.5). Catalysed by glutaminase: glsA (DK60_2069); carbamoyl-phosphate synthase large subunit: carB (DK60_1514); carbamoyl-phosphate synthase small subunit: carA (DK60_1510); phosphoribosylformylglycinamidine synthase subunit PurQ / glutaminase: purQ (DK60_901).
- L-Glutamine => Carbamoyl phosphate. 2 ATP + L-Glutamine + HCO3- + H2O <=> 2 ADP + Orthophosphate + L-Glutamate + Carbamoyl phosphate (R00575, EC 6.3.5.5). Catalysed by carbamoyl-phosphate synthase large subunit: carB; carbamoyl-phosphate synthase small subunit: carA.
- L-Glutamine => D-Glucosamine 6-phosphate. L-Glutamine + D-Fructose 6-phosphate <=> L-Glutamate + D-Glucosamine 6-phosphate (R00768, EC 2.6.1.16). Catalysed by glutamine---fructose-6-phosphate transaminase (isomerizing): glmS (DK60_2293), DK60_2603.
- L-Glutamine => 5-Phosphoribosylamine. 5-Phosphoribosylamine + Diphosphate + L-Glutamate <=> L-Glutamine + 5-Phospho-alpha-D-ribose 1-diphosphate + H2O (R01072, EC 2.4.2.14). Catalysed by amidophosphoribosyltransferase: purF (DK60_530).
- (S)-1-Pyrroline-5-carboxylate <=> L-Glutamate. (S)-1-Pyrroline-5-carboxylate + NAD+ + 2 H2O <=> L-Glutamate + NADH + H+ (R00707, EC 1.2.1.88). Catalysed by RHH-type transcriptional regulator, proline utilization regulon repressor / proline dehydrogenase / delta 1-pyrroline-5-carboxylate dehydrogenase: DK60_2422.
- (S)-1-Pyrroline-5-carboxylate <=> L-Glutamate. (S)-1-Pyrroline-5-carboxylate + NADP+ + 2 H2O <=> L-Glutamate + NADPH + H+ (R00708, EC 1.2.1.88). Catalysed by RHH-type transcriptional regulator, proline utilization regulon repressor / proline dehydrogenase / delta 1-pyrroline-5-carboxylate dehydrogenase: DK60_2422.
- L-Aspartate <=> Oxaloacetate. L-Aspartate + 2-Oxoglutarate <=> Oxaloacetate + L-Glutamate (R00355, EC 2.6.1.1). Catalysed by aspartate aminotransferase: DK60_1519.
- L-Asparagine => L-Aspartate. L-Asparagine + H2O <=> L-Aspartate + Ammonia (R00485, EC 3.5.1.1). Catalysed by L-asparaginase: DK60_1939, DK60_1941.
- L-Aspartate => Fumarate. L-Aspartate <=> Fumarate + Ammonia (R00490, EC 4.3.1.1). Catalysed by aspartate ammonia-lyase: DK60_1937.
- L-Aspartate => N6-(1,2-Dicarboxyethyl)-AMP. GTP + IMP + L-Aspartate <=> GDP + Orthophosphate + N6-(1,2-Dicarboxyethyl)-AMP (R01135, EC 6.3.4.4). Catalysed by adenylosuccinate synthase: purA (DK60_1691).
- N6-(1,2-Dicarboxyethyl)-AMP => Fumarate. N6-(1,2-Dicarboxyethyl)-AMP <=> Fumarate + AMP (R01083, EC 4.3.2.2). Catalysed by adenylosuccinate lyase: purB (DK60_908).
- L-Aspartate => N-Carbamoyl-L-aspartate. Carbamoyl phosphate + L-Aspartate <=> Orthophosphate + N-Carbamoyl-L-aspartate (R01397, EC 2.1.3.2). Catalysed by aspartate carbamoyltransferase catalytic subunit: pyrB (DK60_2310).
- L-Aspartate => N-(L-Arginino)succinate. ATP + L-Citrulline + L-Aspartate <=> AMP + Diphosphate + N-(L-Arginino)succinate (R01954, EC 6.3.4.5). Catalysed by argininosuccinate synthase: argG (DK60_183).
- N-(L-Arginino)succinate => Fumarate. N-(L-Arginino)succinate <=> Fumarate + L-Arginine (R01086, EC 4.3.2.1). Catalysed by argininosuccinate lyase: argH (DK60_1958).

This pathway is Alanine, aspartate and glutamate metabolism - Brucella canis RM6/66.
KEGG pathway bcar00250
Class: Metabolism > Amino acid metabolism
